GCA_002925905.1 (dienerlab/2026_strain_course): 2,5-xylenol and 3,5-xylenol degradation
Organism: an organism or community that the file does not name
11 reactions and 23 genes.

reaction | equation | compartment | EC | gene rule | PMID
rxn00958_c0: 4-Hydroxybenzaldehyde:NADP+ oxidoreductase | H2O + NADP + p-Hydroxybenzaldehyde <-> 2 H+ + NADPH + 4-Hydroxybenzoate | cytosol | 1.2.1.96 | PRDB01000001_1_1227 or PRDB01000001_1_718 or PRDB01000001_1_760 or PRDB01000001_1_866 or PRDB01000001_1_880 or PRDB01000002_1_49 or PRDB01000005_1_69 or PRDB01000006_1_224 or PRDB01000007_1_26 or PRDB01000007_1_68 or PRDB01000007_1_75 or PRDB01000008_1_181 or PRDB01000011_1_191 | -
rxn01884_c0: 3-hydroxybenzoate,NADH:oxygen oxidoreductase (6-hydroxylating) | H+ + O2 + NADH + 3-Hydroxybenzoate -> H2O + NAD + Gentisate | cytosol | 1.14.13.24 | PRDB01000009_1_209 | -
rxn01919_c0: Gentisate:oxygen 1,2-oxidoreductase (decyclizing) | O2 + Gentisate -> H+ + Maleylpyruvate | cytosol | 1.13.11.4 | PRDB01000009_1_206 | -
rxn01902_c0: Phenylethylalcohol:NAD+ oxidoreductase | NAD + 2-phenylethanol <-> H+ + NADH + alpha-Tolualdehyde | cytosol | 1.1.1.1 | PRDB01000001_1_326 or PRDB01000002_1_223 or PRDB01000007_1_140 or PRDB01000007_1_37 or PRDB01000014_1_155 or PRDB01000020_1_113 | -
rxn02749_c0: (R)-2-Methylmalate hydro-lyase | D-Citramalate <-> H2O + Citraconate | cytosol | 4.2.1.35 | PRDB01000001_1_1037 and PRDB01000001_1_1038 | -
rxn02996_c0: 4-Hydroxyphenylethanol:NAD+ oxidoreductase | NAD + Tyrosol <-> H+ + NADH + 4-Hydroxyphenylacetaldehyde | cytosol | 1.1.1.1 | PRDB01000001_1_326 or PRDB01000002_1_223 or PRDB01000007_1_140 or PRDB01000007_1_37 or PRDB01000014_1_155 or PRDB01000020_1_113 | -
rxn03601_c0: p-Methylbenzaldehyde:NADP+ oxidoreductase | H2O + NADP + p-Tolualdehyde <-> 2 H+ + NADPH + Toluate | cytosol | 1.2.1.28 | - | -
rxn12782_c0: Benzaldehyde dehydrogenase | H2O + NAD + p-Tolualdehyde <-> 2 H+ + NADH + Toluate | cytosol | 1.2.1.28 | - | -
rxn03934_c0: rxn03934 | H2O + NADP + o-Tolualdehyde <-> 2 H+ + NADPH + o-Toluate | cytosol | 1.2.1.28 | - | -
rxn03935_c0: rxn03935 | H2O + NADP + m-Tolualdehyde <-> 2 H+ + NADPH + m-toluate | cytosol | 1.2.1.28 | - | -
rxn12781_c0: Benzaldehyde dehydrogenase | H2O + NAD + m-Tolualdehyde <-> 2 H+ + NADH + m-toluate | cytosol | 1.2.1.28 | - | -